Pentose phosphate pathway in Mycobacterium kansasii ATCC 12478
Subsystem of KBase model GCF_000157895.3, a genome-scale metabolic model of Mycobacterium kansasii ATCC 12478. It holds 15 reactions and 16 genes.
The model file names no subsystems; reactions are grouped by the subsystem or pathway that their identifiers have in BiGG, VMH, KEGG or MetaCyc, so a group may be only a fragment of its pathway.

1. beta-D-Glucose:NAD+ 1-oxoreductase (rxn01108_c0), EC 1.1.1.118, 1.1.1.47
   NAD + beta-D-Glucose <-> NADH + H+ + Gluconolactone  (cytosol)
   Genes: MKAN_RS10505

2. beta-D-Glucose:NADP+ 1-oxoreductase (rxn01109_c0), EC 1.1.1.119, 1.1.1.47
   NADP + beta-D-Glucose <-> NADPH + H+ + Gluconolactone  (cytosol)
   Genes: MKAN_RS10505

3. ATP:D-ribose 5-phosphotransferase (rxn00772_c0), EC 2.7.1.15
   ATP + D-Ribose <-> ADP + H+ + ribose-5-phosphate  (cytosol)
   Genes: MKAN_RS01340 and MKAN_RS05060

4. D-ribose-5-phosphate aldose-ketose-isomerase (rxn00777_c0), EC 5.3.1.6
   ribose-5-phosphate <-> D-Ribulose5-phosphate  (cytosol)
   Genes: MKAN_RS05235

5. D-Ribulose-5-phosphate 3-epimerase (rxn01116_c0), EC 5.1.3.1
   D-Ribulose5-phosphate <-> D-Xylulose5-phosphate  (cytosol)
   Genes: rpe [MKAN_RS25510]

6. D-Xylulose 5-phosphate D-glyceraldehyde-3-phosphate-lyase (adding phosphate; acetyl-phosphate-forming) (rxn01187_c0), EC 4.1.2.22, 4.1.2.9
   Phosphate + D-Xylulose5-phosphate -> H2O + Glyceraldehyde3-phosphate + Acetylphosphate  (cytosol)
   Genes: MKAN_RS00575

7. sedoheptulose-7-phosphate:D-glyceraldehyde-3-phosphate glyceronetransferase (rxn01333_c0), EC 2.2.1.2
   Glyceraldehyde3-phosphate + Sedoheptulose7-phosphate <-> D-fructose-6-phosphate + D-Erythrose4-phosphate  (cytosol)
   Genes: tal [MKAN_RS25780]

8. 2-deoxy-D-ribose-5-phosphate acetaldehyde-lyase (D-glyceraldehyde-3-phosphate-forming) (rxn00784_c0), EC 4.1.2.4
   deoxyribose-5-phosphate <-> Acetaldehyde + Glyceraldehyde3-phosphate  (cytosol)
   Genes: deoC [MKAN_RS17455]

9. Sedoheptulose-7-phosphate:D-glyceraldehyde-3-phosphate glycolaldehyde transferase (rxn01200_c0), EC 2.2.1.1
   Glyceraldehyde3-phosphate + Sedoheptulose7-phosphate <-> ribose-5-phosphate + D-Xylulose5-phosphate  (cytosol)
   Genes: tkt [MKAN_RS25785]

10. ATP:D-ribose-5-phosphate diphosphotransferase (rxn00770_c0), EC 2.7.6.1
   ATP + ribose-5-phosphate <-> AMP + H+ + PRPP  (cytosol)
   Genes: MKAN_RS08110

11. Deoxyribokinase (rxn01987_c0), EC 2.7.1.15
   ADP + H+ + deoxyribose-5-phosphate <-> ATP + Thyminose  (cytosol)
   Genes: MKAN_RS01340 and MKAN_RS05060

12. ATP:D-Gluconate 6-phosphotransferase (rxn01275_c0), EC 2.7.1.12
   ATP + GLCN <-> ADP + H+ + 6-Phospho-D-gluconate  (cytosol)
   Genes: MKAN_RS01655

13. 6-Phospho-D-gluconate:NADP+ 2-oxidoreductase (decarboxylating) (rxn01115_c0), EC 1.1.1.351, 1.1.1.44
   NADP + 6-Phospho-D-gluconate -> NADPH + CO2 + D-Ribulose5-phosphate  (cytosol)
   Genes: gnd [MKAN_RS07525] and gndA [MKAN_RS00415]

14. beta-D-Glucose-6-phosphate:NADP+ 1-oxoreductase (rxn01975_c0), EC 1.1.1.49
   NADP + beta-D-Glucose 6-phosphate <-> NADPH + H+ + 6-phospho-D-glucono-1-5-lactone  (cytosol)
   Genes: zwf [MKAN_RS25775] and MKAN_RS07530

15. 6-Phospho-D-glucono-1,5-lactone lactonohydrolase (rxn01476_c0), EC 3.1.1.31
   H2O + 6-phospho-D-glucono-1-5-lactone -> H+ + 6-Phospho-D-gluconate  (cytosol)
   Genes: pgl [MKAN_RS25765]